# Lysine biosynthesis - Arthrobacter sp. YN
KEGG pathway arn00300
Organism: Arthrobacter sp. YN (Prokaryotes > Bacteria > Actinomycetota > Arthrobacter)
Derived from the reference map by orthology, which does not show that the pathway is active here.
Only part of this genome's gene assignments is listed here.
Class: Metabolism > Amino acid metabolism

## Lysine biosynthesis, succinyl-DAP pathway, aspartate => lysine (module M00016, complete in this genome)
Step 1: L-Aspartate => 4-Phospho-L-aspartate. ATP + L-Aspartate <=> ADP + 4-Phospho-L-aspartate (R00480, EC 2.7.2.4). Catalysed by aspartate kinase: CGK93_03450.
Step 2: 4-Phospho-L-aspartate => L-Aspartate 4-semialdehyde. L-Aspartate 4-semialdehyde + Orthophosphate + NADP+ <=> 4-Phospho-L-aspartate + NADPH + H+ (R02291, EC 1.2.1.11). Catalysed by aspartate-semialdehyde dehydrogenase: asd (CGK93_17050).
Step 3: L-Aspartate 4-semialdehyde => (2S,4S)-4-Hydroxy-2,3,4,5-tetrahydrodipicolinate. L-Aspartate 4-semialdehyde + Pyruvate <=> (2S,4S)-4-Hydroxy-2,3,4,5-tetrahydrodipicolinate + H2O (R10147, EC 4.3.3.7). Catalysed by 4-hydroxy-tetrahydrodipicolinate synthase: CGK93_04315, dapA (CGK93_08180), CGK93_10260.
Step 4: (2S,4S)-4-Hydroxy-2,3,4,5-tetrahydrodipicolinate => 2,3,4,5-Tetrahydrodipicolinate. 2,3,4,5-Tetrahydrodipicolinate + NAD+ + H2O <=> (2S,4S)-4-Hydroxy-2,3,4,5-tetrahydrodipicolinate + NADH + H+ (R04198, EC 1.17.1.8). Catalysed by 4-hydroxy-tetrahydrodipicolinate reductase: CGK93_08155. Alternatively: 2,3,4,5-Tetrahydrodipicolinate + NADP+ + H2O <=> (2S,4S)-4-Hydroxy-2,3,4,5-tetrahydrodipicolinate + NADPH + H+ (R04199, EC 1.17.1.8). Catalysed by 4-hydroxy-tetrahydrodipicolinate reductase: CGK93_08155.
Step 5: 2,3,4,5-Tetrahydrodipicolinate => N-Succinyl-2-L-amino-6-oxoheptanedioate. Succinyl-CoA + 2,3,4,5-Tetrahydrodipicolinate + H2O <=> CoA + N-Succinyl-2-L-amino-6-oxoheptanedioate (R04365, EC 2.3.1.117). Catalysed by 2,3,4,5-tetrahydropyridine-2,6-dicarboxylate N-succinyltransferase: dapD (CGK93_16075).
Step 6: N-Succinyl-2-L-amino-6-oxoheptanedioate <=> N-Succinyl-LL-2,6-diaminoheptanedioate. N-Succinyl-LL-2,6-diaminoheptanedioate + 2-Oxoglutarate <=> N-Succinyl-2-L-amino-6-oxoheptanedioate + L-Glutamate (R04475, EC 2.6.1.17). Catalysed by acetylornithine/N-succinyldiaminopimelate aminotransferase: argD (CGK93_08455); N-succinyldiaminopimelate aminotransferase: CGK93_14515.
Step 7: N-Succinyl-LL-2,6-diaminoheptanedioate => LL-2,6-Diaminoheptanedioate. N-Succinyl-LL-2,6-diaminoheptanedioate + H2O <=> Succinate + LL-2,6-Diaminoheptanedioate (R02734, EC 3.5.1.18). Catalysed by succinyl-diaminopimelate desuccinylase: CGK93_16070.
Step 8: LL-2,6-Diaminoheptanedioate <=> meso-2,6-Diaminoheptanedioate (R02735, EC 5.1.1.7). Catalysed by diaminopimelate epimerase: CGK93_08240.
Step 9: meso-2,6-Diaminoheptanedioate => L-Lysine. meso-2,6-Diaminoheptanedioate <=> L-Lysine + CO2 (R00451, EC 4.1.1.20). Catalysed by diaminopimelate decarboxylase: lysA (CGK93_15180).

## Further reactions
  meso-2,6-Diaminoheptanedioate => UDP-N-acetylmuramoyl-L-alanyl-gamma-D-glutamyl-meso-2,6-diaminopimelate. ATP + UDP-N-acetylmuramoyl-L-alanyl-D-glutamate + meso-2,6-Diaminoheptanedioate <=> ADP + Orthophosphate + UDP-N-acetylmuramoyl-L-alanyl-gamma-D-glutamyl-meso-2,6-diaminopimelate (R02788, EC 6.3.2.13). Catalysed by UDP-N-acetylmuramoyl-L-alanyl-D-glutamate--2,6-diaminopimelate ligase: CGK93_08805.
  UDP-N-acetylmuramoyl-L-alanyl-gamma-D-glutamyl-meso-2,6-diaminopimelate => UDP-N-acetylmuramoyl-L-alanyl-D-glutamyl-6-carboxy-L-lysyl-D-alanyl-D-alanine. ATP + UDP-N-acetylmuramoyl-L-alanyl-gamma-D-glutamyl-meso-2,6-diaminopimelate + D-Alanyl-D-alanine <=> ADP + Orthophosphate + UDP-N-acetylmuramoyl-L-alanyl-D-glutamyl-6-carboxy-L-lysyl-D-alanyl-D-alanine (R04617, EC 6.3.2.10). Catalysed by UDP-N-acetylmuramoyl-tripeptide--D-alanyl-D-alanine ligase: CGK93_08810.
  L-Homoserine <=> L-Aspartate 4-semialdehyde. L-Homoserine + NAD+ <=> L-Aspartate 4-semialdehyde + NADH + H+ (R01773, EC 1.1.1.3). Catalysed by homoserine dehydrogenase: CGK93_10325, CGK93_15175.
  L-Homoserine <=> L-Aspartate 4-semialdehyde. L-Homoserine + NADP+ <=> L-Aspartate 4-semialdehyde + NADPH + H+ (R01775, EC 1.1.1.3). Catalysed by homoserine dehydrogenase: CGK93_10325, CGK93_15175.

## Modules complete in this genome
  Lysine biosynthesis, succinyl-DAP pathway, aspartate => lysine (M00016)
